iJO1366 (zakandrewking/escher): Folate Metabolism
Organism: an organism or community that the file does not name
9 reactions.
The model file names no subsystems; reactions are grouped by the subsystem or pathway that their identifiers have in BiGG, VMH, KEGG or MetaCyc, so a group may be only a fragment of its pathway.

- H2O + NAD+ + Glycolaldehyde → Glycolate + 2 H+ + NADH in the cytosol. Glycolaldehyde dehydrogenase (EC 1.2.1.21), no gene assigned.
- 5-Formyltetrahydrofolate + H+ → H2O + 5,10-Methenyltetrahydrofolate in the cytosol. Aminomethyltransferase (EC 2.1.2.10), no gene assigned.
- H2O + 5,10-Methenyltetrahydrofolate ⇌ 10-Formyltetrahydrofolate + H+ in the cytosol. Methenyltetrahydrofolate cyclohydrolase (EC 1.5.1.15, 3.5.4.9), no gene assigned.
- H2O + 10-Formyltetrahydrofolate → H+ + Formate + 5,6,7,8-Tetrahydrofolate in the cytosol. Formyltetrahydrofolate deformylase (EC 3.5.1.10), no gene assigned.
- Formate + ATP + 5,6,7,8-Tetrahydrofolate → ADP + Phosphate + 10-Formyltetrahydrofolate in the cytosol. Formate-tetrahydrofolate ligase (EC 6.3.4.3), no gene assigned.
- Glycine + 5,6,7,8-Tetrahydrofolate + NAD+ → NADH + 5,10-Methylenetetrahydrofolate + CO2 + Ammonium in the cytosol. Glycine Cleavage System (EC 1.4.4.2, 1.8.1.4, 2.1.2.10), no gene assigned.
- NADP+ + 5,10-Methylenetetrahydrofolate ⇌ NADPH + 5,10-Methenyltetrahydrofolate in the cytosol. Methylenetetrahydrofolate dehydrogenase (NADP) (EC 1.5.1.5), no gene assigned.
- H2O + 5,10-Methenyltetrahydrofolate → 5-Formyltetrahydrofolate + H+ in the cytosol. Tetrahydrofolate aminomethyltransferase (EC 2.1.2.10), no gene assigned.
- 5,10-Methylenetetrahydrofolate + NADH + 2 H+ → 5-Methyltetrahydrofolate + NAD+ in the cytosol. 5,10-methylenetetrahydrofolate reductase (NADH) (EC 1.5.1.20), no gene assigned.